Biosynthesis of amino acids - Bacillus aerius
KEGG pathway baei01230
Organism: Bacillus aerius (Prokaryotes > Bacteria > Bacilli > Bacillus)
Genes are placed on KEGG's reference pathway by orthology. The organism may not use every step.
Class: Pathway map

## Valine/isoleucine biosynthesis, pyruvate => valine / 2-oxobutanoate => isoleucine (module M00019, complete in this genome)
1. Pyruvate => (S)-2-Acetolactate. (S)-2-Acetolactate + CO2 <=> 2 Pyruvate (R00226, EC 2.2.1.6). Catalysed by acetolactate synthase I/II/III large subunit: alsS (RE735_02825), ilvB (RE735_07130); acetolactate synthase I/III small subunit: ilvN (RE735_07135).
2. (S)-2-Acetolactate <=> 3-Hydroxy-3-methyl-2-oxobutanoic acid (R05071, EC 1.1.1.86). Catalysed by ketol-acid reductoisomerase: ilvC (RE735_07140).
3. 3-Hydroxy-3-methyl-2-oxobutanoic acid => (R)-2,3-Dihydroxy-3-methylbutanoate. (R)-2,3-Dihydroxy-3-methylbutanoate + NADP+ <=> 3-Hydroxy-3-methyl-2-oxobutanoic acid + NADPH + H+ (R04440, EC 1.1.1.86). Catalysed by ketol-acid reductoisomerase: ilvC.
Alternative to steps 2-3: (S)-2-Acetolactate => (R)-2,3-Dihydroxy-3-methylbutanoate. (R)-2,3-Dihydroxy-3-methylbutanoate + NADP+ <=> (S)-2-Acetolactate + NADPH + H+ (R04439, EC 1.1.1.86). Catalysed by ketol-acid reductoisomerase: ilvC.
4. (R)-2,3-Dihydroxy-3-methylbutanoate => 3-Methyl-2-oxobutanoic acid. (R)-2,3-Dihydroxy-3-methylbutanoate <=> 3-Methyl-2-oxobutanoic acid + H2O (R04441, EC 4.2.1.9). Catalysed by dihydroxy-acid dehydratase: ilvD (RE735_10105).
5. 3-Methyl-2-oxobutanoic acid <=> L-Valine. L-Valine + 2-Oxoglutarate <=> 3-Methyl-2-oxobutanoic acid + L-Glutamate (R01214, EC 2.6.1.42). Catalysed by branched-chain amino acid aminotransferase: RE735_01775, ilvE (RE735_07125).
6. New starting compound: 2-Oxobutanoate => (S)-2-Aceto-2-hydroxybutanoate. Pyruvate + 2-Oxobutanoate <=> (S)-2-Aceto-2-hydroxybutanoate + CO2 (R08648, EC 2.2.1.6). Catalysed by acetolactate synthase I/II/III large subunit: alsS, ilvB; acetolactate synthase I/III small subunit: ilvN.
7. (S)-2-Aceto-2-hydroxybutanoate <=> (R)-3-Hydroxy-3-methyl-2-oxopentanoate (R05069, EC 1.1.1.86). Catalysed by ketol-acid reductoisomerase: ilvC.
8. (R)-3-Hydroxy-3-methyl-2-oxopentanoate => (R)-2,3-Dihydroxy-3-methylpentanoate. (R)-2,3-Dihydroxy-3-methylpentanoate + NADP+ <=> (R)-3-Hydroxy-3-methyl-2-oxopentanoate + NADPH + H+ (R05068, EC 1.1.1.86). Catalysed by ketol-acid reductoisomerase: ilvC.
9. (R)-2,3-Dihydroxy-3-methylpentanoate => (S)-3-Methyl-2-oxopentanoic acid. (R)-2,3-Dihydroxy-3-methylpentanoate <=> (S)-3-Methyl-2-oxopentanoic acid + H2O (R05070, EC 4.2.1.9). Catalysed by dihydroxy-acid dehydratase: ilvD.
10. (S)-3-Methyl-2-oxopentanoic acid <=> L-Isoleucine. L-Isoleucine + 2-Oxoglutarate <=> (S)-3-Methyl-2-oxopentanoic acid + L-Glutamate (R02199, EC 2.6.1.42). Catalysed by branched-chain amino acid aminotransferase: RE735_01775, ilvE.

## Lysine biosynthesis, acetyl-DAP pathway, aspartate => lysine (module M00525, complete in this genome)
1. L-Aspartate => 4-Phospho-L-aspartate. ATP + L-Aspartate <=> ADP + 4-Phospho-L-aspartate (R00480, EC 2.7.2.4). Catalysed by aspartate kinase: RE735_06850, dapG (RE735_11435), RE735_17040.
2. 4-Phospho-L-aspartate => L-Aspartate 4-semialdehyde. L-Aspartate 4-semialdehyde + Orthophosphate + NADP+ <=> 4-Phospho-L-aspartate + NADPH + H+ (R02291, EC 1.2.1.11). Catalysed by aspartate-semialdehyde dehydrogenase: asd (RE735_11440).
3. L-Aspartate 4-semialdehyde => (2S,4S)-4-Hydroxy-2,3,4,5-tetrahydrodipicolinate. L-Aspartate 4-semialdehyde + Pyruvate <=> (2S,4S)-4-Hydroxy-2,3,4,5-tetrahydrodipicolinate + H2O (R10147, EC 4.3.3.7). Catalysed by 4-hydroxy-tetrahydrodipicolinate synthase: dapA (RE735_11430), RE735_17350.
4. (2S,4S)-4-Hydroxy-2,3,4,5-tetrahydrodipicolinate => 2,3,4,5-Tetrahydrodipicolinate. 2,3,4,5-Tetrahydrodipicolinate + NAD+ + H2O <=> (2S,4S)-4-Hydroxy-2,3,4,5-tetrahydrodipicolinate + NADH + H+ (R04198, EC 1.17.1.8). Catalysed by 4-hydroxy-tetrahydrodipicolinate reductase: dapB (RE735_09815). Alternatively: 2,3,4,5-Tetrahydrodipicolinate + NADP+ + H2O <=> (2S,4S)-4-Hydroxy-2,3,4,5-tetrahydrodipicolinate + NADPH + H+ (R04199, EC 1.17.1.8). Catalysed by 4-hydroxy-tetrahydrodipicolinate reductase: dapB.
5. 2,3,4,5-Tetrahydrodipicolinate => N-Acetyl-L-2-amino-6-oxopimelate. 2,3,4,5-Tetrahydrodipicolinate + Acetyl-CoA + H2O <=> N-Acetyl-L-2-amino-6-oxopimelate + CoA (R04364, EC 2.3.1.89). Catalysed by tetrahydrodipicolinate N-acetyltransferase: dapD (RE735_12765).
6. N-Acetyl-L-2-amino-6-oxopimelate => N6-Acetyl-LL-2,6-diaminoheptanedioate. N6-Acetyl-LL-2,6-diaminoheptanedioate + 2-Oxoglutarate <=> N-Acetyl-L-2-amino-6-oxopimelate + L-Glutamate (R04467, EC 2.6.1.-). Catalysed by aminotransferase: RE735_12920.
7. N6-Acetyl-LL-2,6-diaminoheptanedioate => LL-2,6-Diaminoheptanedioate. N6-Acetyl-LL-2,6-diaminoheptanedioate + H2O <=> Acetate + LL-2,6-Diaminoheptanedioate (R02733, EC 3.5.1.47). Catalysed by N-acetyldiaminopimelate deacetylase: RE735_12760.
8. LL-2,6-Diaminoheptanedioate <=> meso-2,6-Diaminoheptanedioate (R02735, EC 5.1.1.7). Catalysed by diaminopimelate epimerase: dapF (RE735_04510).
9. meso-2,6-Diaminoheptanedioate => L-Lysine. meso-2,6-Diaminoheptanedioate <=> L-Lysine + CO2 (R00451, EC 4.1.1.20). Catalysed by diaminopimelate decarboxylase: lysA (RE735_09380).

## Methionine biosynthesis, aspartate => homoserine => methionine (module M00017, complete in this genome)
1. L-Aspartate => 4-Phospho-L-aspartate. Reaction R00480 (RE735_06850, dapG, RE735_17040), as in step 1 of module M00525.
2. 4-Phospho-L-aspartate => L-Aspartate 4-semialdehyde. Reaction R02291 (asd), as in step 2 of module M00525.
3. L-Aspartate 4-semialdehyde => L-Homoserine. L-Homoserine + NAD+ <=> L-Aspartate 4-semialdehyde + NADH + H+ (R01773, EC 1.1.1.3). Catalysed by homoserine dehydrogenase: RE735_04465. Alternatively: L-Homoserine + NADP+ <=> L-Aspartate 4-semialdehyde + NADPH + H+ (R01775, EC 1.1.1.3). Catalysed by homoserine dehydrogenase: RE735_04465.
4. L-Homoserine => O-Succinyl-L-homoserine. Succinyl-CoA + L-Homoserine <=> CoA + O-Succinyl-L-homoserine (R01777, EC 2.3.1.46). Catalysed by homoserine O-succinyltransferase/O-acetyltransferase: metA (RE735_10080).
5. O-Succinyl-L-homoserine => L-Cystathionine. O-Succinyl-L-homoserine + L-Cysteine <=> L-Cystathionine + Succinate (R03260, EC 2.5.1.48). Catalysed by cystathionine gamma-synthase: RE735_13655.
6. From the product of step 3: L-Homoserine => O-Phospho-L-homoserine. ATP + L-Homoserine <=> ADP + O-Phospho-L-homoserine (R01771, EC 2.7.1.39). Catalysed by homoserine kinase: thrB (RE735_04475).
7. O-Phospho-L-homoserine => L-Cystathionine. Reaction R13363. No gene is listed for this step.
8. L-Cystathionine => L-Homocysteine. L-Cystathionine + H2O <=> L-Homocysteine + Ammonia + Pyruvate (R01286, EC 4.4.1.13). Catalysed by cysteine-S-conjugate beta-lyase: metC (RE735_13650); cysteine-S-conjugate beta-lyase: RE735_04825.
9. L-Homocysteine => L-Methionine. 5-Methyltetrahydrofolate + L-Homocysteine <=> Tetrahydrofolate + L-Methionine (R00946, EC 2.1.1.13). Catalysed by methionine synthase / methylenetetrahydrofolate reductase (NADH): RE735_14100. Alternatively: 5-Methyltetrahydropteroyltri-L-glutamate + L-Homocysteine <=> Tetrahydropteroyltri-L-glutamate + L-Methionine (R04405, EC 2.1.1.14). Catalysed by 5-methyltetrahydropteroyltriglutamate--homocysteine methyltransferase: metE (RE735_13285).

## Histidine biosynthesis, PRPP => histidine (module M00026, complete in this genome)
1. 5-Phospho-alpha-D-ribose 1-diphosphate => 1-(5-Phospho-D-ribosyl)-ATP. 1-(5-Phospho-D-ribosyl)-ATP + Diphosphate <=> ATP + 5-Phospho-alpha-D-ribose 1-diphosphate (R01071, EC 2.4.2.17). Catalysed by ATP phosphoribosyltransferase: hisG (RE735_03460); ATP phosphoribosyltransferase regulatory subunit: RE735_03455.
2. 1-(5-Phospho-D-ribosyl)-ATP => Phosphoribosyl-AMP. 1-(5-Phospho-D-ribosyl)-ATP + H2O <=> Phosphoribosyl-AMP + Diphosphate (R04035, EC 3.6.1.31). Catalysed by phosphoribosyl-AMP cyclohydrolase / phosphoribosyl-ATP pyrophosphohydrolase: hisIE (RE735_03490).
3. Phosphoribosyl-AMP => 5-(5-Phospho-D-ribosylaminoformimino)-1-(5-phosphoribosyl)-imidazole-4-carboxamide. Phosphoribosyl-AMP + H2O <=> 5-(5-Phospho-D-ribosylaminoformimino)-1-(5-phosphoribosyl)-imidazole-4-carboxamide (R04037, EC 3.5.4.19). Catalysed by phosphoribosyl-AMP cyclohydrolase / phosphoribosyl-ATP pyrophosphohydrolase: hisIE.
4. 5-(5-Phospho-D-ribosylaminoformimino)-1-(5-phosphoribosyl)-imidazole-4-carboxamide <=> N-(5'-Phospho-D-1'-ribulosylformimino)-5-amino-1-(5''-phospho-D-ribosyl)-4-imidazolecarboxamide (R04640, EC 5.3.1.16). Catalysed by phosphoribosylformimino-5-aminoimidazole carboxamide ribotide isomerase: hisA (RE735_03480).
5. N-(5'-Phospho-D-1'-ribulosylformimino)-5-amino-1-(5''-phospho-D-ribosyl)-4-imidazolecarboxamide => D-erythro-1-(Imidazol-4-yl)glycerol 3-phosphate. N-(5'-Phospho-D-1'-ribulosylformimino)-5-amino-1-(5''-phospho-D-ribosyl)-4-imidazolecarboxamide + L-Glutamine <=> D-erythro-1-(Imidazol-4-yl)glycerol 3-phosphate + 1-(5'-Phosphoribosyl)-5-amino-4-imidazolecarboxamide + L-Glutamate (R04558, EC 4.3.2.10). Catalysed by imidazole glycerol-phosphate synthase subunit HisF: hisF (RE735_03485); imidazole glycerol-phosphate synthase subunit HisH: hisH (RE735_03475).
6. D-erythro-1-(Imidazol-4-yl)glycerol 3-phosphate => 3-(Imidazol-4-yl)-2-oxopropyl phosphate. D-erythro-1-(Imidazol-4-yl)glycerol 3-phosphate <=> 3-(Imidazol-4-yl)-2-oxopropyl phosphate + H2O (R03457, EC 4.2.1.19). Catalysed by imidazoleglycerol-phosphate dehydratase: hisB (RE735_03470).
7. 3-(Imidazol-4-yl)-2-oxopropyl phosphate => L-Histidinol phosphate. L-Histidinol phosphate + 2-Oxoglutarate <=> 3-(Imidazol-4-yl)-2-oxopropyl phosphate + L-Glutamate (R03243, EC 2.6.1.9). Catalysed by histidinol-phosphate aminotransferase: hisC (RE735_09750).
8. L-Histidinol phosphate => L-Histidinol. L-Histidinol phosphate + H2O <=> L-Histidinol + Orthophosphate (R03013, EC 3.1.3.15). Catalysed by histidinol-phosphatase (PHP family): hisJ (RE735_06340).
9. L-Histidinol => L-Histidinal. L-Histidinol + NAD+ <=> L-Histidinal + NADH + H+ (R03012, EC 1.1.1.23). Catalysed by histidinol dehydrogenase: hisD (RE735_03465).
10. L-Histidinal => L-Histidine. L-Histidinal + H2O + NAD+ <=> L-Histidine + NADH + H+ (R01163, EC 1.1.1.23). Catalysed by histidinol dehydrogenase: hisD.

## Shikimate pathway, phosphoenolpyruvate + erythrose-4P => chorismate (module M00022, complete in this genome)
1. Phosphoenolpyruvate + D-Erythrose 4-phosphate => 2-Dehydro-3-deoxy-D-arabino-heptonate 7-phosphate. Phosphoenolpyruvate + D-Erythrose 4-phosphate + H2O <=> 2-Dehydro-3-deoxy-D-arabino-heptonate 7-phosphate + Orthophosphate (R01826, EC 2.5.1.54). Catalysed by 3-deoxy-7-phosphoheptulonate synthase / chorismate mutase: RE735_06270.
2. 2-Dehydro-3-deoxy-D-arabino-heptonate 7-phosphate => 3-Dehydroquinate. 2-Dehydro-3-deoxy-D-arabino-heptonate 7-phosphate <=> 3-Dehydroquinate + Orthophosphate (R03083, EC 4.2.3.4). Catalysed by 3-dehydroquinate synthase: aroB (RE735_09710).
3. 3-Dehydroquinate => 3-Dehydroshikimate. 3-Dehydroquinate <=> 3-Dehydroshikimate + H2O (R03084, EC 4.2.1.10). Catalysed by 3-dehydroquinate dehydratase II: aroQ (RE735_08810).
4. 3-Dehydroshikimate => Shikimate. Shikimate + NADP+ <=> 3-Dehydroshikimate + NADPH + H+ (R02413, EC 1.1.1.25). Catalysed by shikimate dehydrogenase: aroE (RE735_08200).
5. Shikimate => Shikimate 3-phosphate. ATP + Shikimate <=> ADP + Shikimate 3-phosphate (R02412, EC 2.7.1.71). Catalysed by shikimate kinase: RE735_17355.
6. Shikimate 3-phosphate => 5-O-(1-Carboxyvinyl)-3-phosphoshikimate. Phosphoenolpyruvate + Shikimate 3-phosphate <=> Orthophosphate + 5-O-(1-Carboxyvinyl)-3-phosphoshikimate (R03460, EC 2.5.1.19). Catalysed by 3-phosphoshikimate 1-carboxyvinyltransferase: aroA (RE735_09760).
7. 5-O-(1-Carboxyvinyl)-3-phosphoshikimate => Chorismate. 5-O-(1-Carboxyvinyl)-3-phosphoshikimate <=> Chorismate + Orthophosphate (R01714, EC 4.2.3.5). Catalysed by chorismate synthase: aroC (RE735_09705).

## Glycolysis, core module involving three-carbon compounds (module M00002, complete in this genome)
1. Glycerone phosphate <=> D-Glyceraldehyde 3-phosphate. D-Glyceraldehyde 3-phosphate <=> Glycerone phosphate (R01015, EC 5.3.1.1). Catalysed by triosephosphate isomerase (TIM): tpiA (RE735_03760).
2. D-Glyceraldehyde 3-phosphate <=> 3-Phospho-D-glyceroyl phosphate. D-Glyceraldehyde 3-phosphate + Orthophosphate + NAD+ <=> 3-Phospho-D-glyceroyl phosphate + NADH + H+ (R01061, EC 1.2.1.12, 1.2.1.59). Catalysed by glyceraldehyde 3-phosphate dehydrogenase (phosphorylating): gap (RE735_03750); glyceraldehyde-3-phosphate dehydrogenase (NAD(P)+) (phosphorylating): RE735_06645. Alternatively: D-Glyceraldehyde 3-phosphate + Orthophosphate + NADP+ <=> 3-Phospho-D-glyceroyl phosphate + NADPH + H+ (R01063, EC 1.2.1.59). Catalysed by glyceraldehyde-3-phosphate dehydrogenase (NAD(P)+) (phosphorylating): RE735_06645.
3. 3-Phospho-D-glyceroyl phosphate <=> 3-Phospho-D-glycerate. ATP + 3-Phospho-D-glycerate <=> ADP + 3-Phospho-D-glyceroyl phosphate (R01512, EC 2.7.2.3). Catalysed by phosphoglycerate kinase: RE735_03755.
4. 3-Phospho-D-glycerate <=> 2-Phospho-D-glycerate. 2-Phospho-D-glycerate <=> 3-Phospho-D-glycerate (R01518, EC 5.4.2.12). Catalysed by 2,3-bisphosphoglycerate-independent phosphoglycerate mutase: gpmI (RE735_03765).
5. 2-Phospho-D-glycerate <=> Phosphoenolpyruvate. 2-Phospho-D-glycerate <=> Phosphoenolpyruvate + H2O (R00658, EC 4.2.1.11). Catalysed by enolase 1/2/3: eno (RE735_03770).
6. Phosphoenolpyruvate => Pyruvate. ATP + Pyruvate <=> ADP + Phosphoenolpyruvate (R00200, EC 2.7.1.40). Catalysed by pyruvate kinase: pyk (RE735_06580).

## Ornithine biosynthesis, glutamate => ornithine (module M00028, complete in this genome)
1. L-Glutamate => N-Acetyl-L-glutamate. Acetyl-CoA + L-Glutamate <=> CoA + N-Acetyl-L-glutamate (R00259, EC 2.3.1.1). Catalysed by glutamate N-acetyltransferase / amino-acid N-acetyltransferase: argJ (RE735_14020).
2. N-Acetyl-L-glutamate => N-Acetyl-L-glutamate 5-phosphate. ATP + N-Acetyl-L-glutamate <=> ADP + N-Acetyl-L-glutamate 5-phosphate (R02649, EC 2.7.2.8). Catalysed by acetylglutamate kinase: argB (RE735_14015).
3. N-Acetyl-L-glutamate 5-phosphate => N-Acetyl-L-glutamate 5-semialdehyde. N-Acetyl-L-glutamate 5-semialdehyde + Orthophosphate + NADP+ <=> N-Acetyl-L-glutamate 5-phosphate + NADPH + H+ (R03443, EC 1.2.1.38). Catalysed by N-acetyl-gamma-glutamyl-phosphate reductase: argC (RE735_14025).
4. N-Acetyl-L-glutamate 5-semialdehyde => N-Acetylornithine. N-Acetylornithine + 2-Oxoglutarate <=> N-Acetyl-L-glutamate 5-semialdehyde + L-Glutamate (R02283, EC 2.6.1.11). Catalysed by acetylornithine/N-succinyldiaminopimelate aminotransferase: RE735_14010.
5. N-Acetylornithine => L-Ornithine. N-Acetylornithine + H2O <=> Acetate + L-Ornithine (R00669, EC 3.5.1.16). Catalysed by acetylornithine deacetylase: RE735_16020. Alternatively: N-Acetylornithine + L-Glutamate <=> L-Ornithine + N-Acetyl-L-glutamate (R02282, EC 2.3.1.35). Catalysed by glutamate N-acetyltransferase / amino-acid N-acetyltransferase: argJ.

## Cysteine biosynthesis, methionine => cysteine (module M00609, complete in this genome)
1. L-Methionine => S-Adenosyl-L-methionine. Orthophosphate + Diphosphate + S-Adenosyl-L-methionine <=> ATP + L-Methionine + H2O (R00177, EC 2.5.1.6). Catalysed by S-adenosylmethionine synthetase: metK (RE735_05960).
2. S-Adenosyl-L-methionine <=> S-Adenosyl-L-homocysteine (R10404, EC 2.1.1.-). Catalysed by putative AdoMet-dependent methyltransferase: RE735_07955.
3. S-Adenosyl-L-homocysteine => S-Ribosyl-L-homocysteine. S-Adenosyl-L-homocysteine + H2O <=> S-Ribosyl-L-homocysteine + Adenine (R00194, EC 3.2.2.9). Catalysed by adenosylhomocysteine nucleosidase: mtnN (RE735_07960).
4. S-Ribosyl-L-homocysteine => L-Homocysteine. S-Ribosyl-L-homocysteine <=> (S)-4,5-Dihydroxypentane-2,3-dione + L-Homocysteine (R01291, EC 4.4.1.21). Catalysed by S-ribosylhomocysteine lyase: RE735_05865.
5. L-Homocysteine => L-Cystathionine. O-Acetyl-L-serine + L-Homocysteine <=> L-Cystathionine + Acetate (R10305, EC 2.5.1.134). Catalysed by cystathionine beta-synthase (O-acetyl-L-serine): RE735_07965.
6. L-Cystathionine => L-Cysteine. L-Cystathionine + H2O <=> L-Cysteine + Ammonia + 2-Oxobutanoate (R01001, EC 4.4.1.1). Catalysed by cystathionine gamma-lyase / homocysteine desulfhydrase: RE735_07970.

## Pentose phosphate pathway, non-oxidative phase, fructose-6P => ribose-5P (module M00007, complete in this genome)
1. D-Fructose 6-phosphate + D-Glyceraldehyde 3-phosphate <=> D-Erythrose 4-phosphate + D-Xylulose 5-phosphate (R01067, EC 2.2.1.1). Catalysed by transketolase: tkt (RE735_10950).
2. D-Erythrose 4-phosphate + D-Fructose 6-phosphate <=> Sedoheptulose 7-phosphate + D-Glyceraldehyde 3-phosphate. Sedoheptulose 7-phosphate + D-Glyceraldehyde 3-phosphate <=> D-Erythrose 4-phosphate + D-Fructose 6-phosphate (R08575, EC 2.2.1.2). Catalysed by transaldolase: fsa (RE735_02450).
3. Sedoheptulose 7-phosphate + D-Glyceraldehyde 3-phosphate <=> D-Ribose 5-phosphate + D-Xylulose 5-phosphate (R01641, EC 2.2.1.1). Catalysed by transketolase: tkt.
4. D-Xylulose 5-phosphate <=> D-Ribulose 5-phosphate. D-Ribulose 5-phosphate <=> D-Xylulose 5-phosphate (R01529, EC 5.1.3.1). Catalysed by ribulose-phosphate 3-epimerase: rpe (RE735_11945).
5. D-Ribulose 5-phosphate <=> D-Ribose 5-phosphate. D-Ribose 5-phosphate <=> D-Ribulose 5-phosphate (R01056, EC 5.3.1.6). Catalysed by ribose 5-phosphate isomerase B: rpiB (RE735_02535).

## Formaldehyde assimilation, ribulose monophosphate pathway (module M00345, complete in this genome)
1. D-Ribulose 5-phosphate + Formaldehyde <=> D-arabino-Hex-3-ulose 6-phosphate (R05338, EC 4.1.2.43). Catalysed by 3-hexulose-6-phosphate synthase: hxlA (RE735_08075).
2. D-arabino-Hex-3-ulose 6-phosphate <=> D-Fructose 6-phosphate (R05339, EC 5.3.1.27). Catalysed by 6-phospho-3-hexuloisomerase: hxlB (RE735_08080).
3. D-Fructose 6-phosphate <=> D-Fructose 1,6-bisphosphate. ATP + D-Fructose 6-phosphate <=> ADP + D-Fructose 1,6-bisphosphate (R00756, EC 2.7.1.11). Catalysed by 6-phosphofructokinase 1: pfkA (RE735_06575).
4. D-Fructose 1,6-bisphosphate <=> D-Glyceraldehyde 3-phosphate. D-Fructose 1,6-bisphosphate <=> Glycerone phosphate + D-Glyceraldehyde 3-phosphate (R01068, EC 4.1.2.13). Catalysed by fructose-bisphosphate aldolase, class II: RE735_02445.

## Serine biosynthesis, glycerate-3P => serine (module M00020, complete in this genome)
1. 3-Phospho-D-glycerate <=> 3-Phosphonooxypyruvate. 3-Phospho-D-glycerate + NAD+ <=> 3-Phosphonooxypyruvate + NADH + H+ (R01513, EC 1.1.1.95). Catalysed by D-3-phosphoglycerate dehydrogenase / 2-oxoglutarate reductase: serA (RE735_09520).
2. 3-Phosphonooxypyruvate <=> O-Phospho-L-serine. O-Phospho-L-serine + 2-Oxoglutarate <=> 3-Phosphonooxypyruvate + L-Glutamate (R04173, EC 2.6.1.52). Catalysed by phosphoserine aminotransferase: serC (RE735_14485).
3. O-Phospho-L-serine => L-Serine. O-Phospho-L-serine + H2O <=> L-Serine + Orthophosphate (R00582, EC 3.1.3.3). Catalysed by phosphoserine phosphatase: RE735_06695.

## Citrate cycle, first carbon oxidation, oxaloacetate => 2-oxoglutarate (module M00010, complete in this genome)
1. Oxaloacetate + Acetyl-CoA => Citrate. Citrate + CoA <=> Acetyl-CoA + H2O + Oxaloacetate (R00351, EC 2.3.3.1, 2.3.3.5). Catalysed by citrate synthase: citZ (RE735_06600), mmgD (RE735_10485).
2. Citrate => Isocitrate. Citrate <=> cis-Aconitate + H2O (R01325, EC 4.2.1.3). Catalysed by aconitate hydratase: acnA (RE735_10900). Then: Isocitrate <=> cis-Aconitate + H2O (R01900, EC 4.2.1.3). Catalysed by aconitate hydratase: acnA. Alternatively: Citrate <=> Isocitrate (R01324, EC 4.2.1.3). Catalysed by aconitate hydratase: acnA.
3. Isocitrate => 2-Oxoglutarate. Isocitrate + NADP+ <=> Oxalosuccinate + NADPH + H+ (R01899, EC 1.1.1.42). Catalysed by isocitrate dehydrogenase: icd (RE735_06605). Then: Oxalosuccinate <=> 2-Oxoglutarate + CO2 (R00268, EC 1.1.1.42). Catalysed by isocitrate dehydrogenase: icd. Alternatively: Isocitrate + NADP+ <=> 2-Oxoglutarate + CO2 + NADPH + H+ (R00267, EC 1.1.1.42). Catalysed by isocitrate dehydrogenase: icd.

## Proline biosynthesis, glutamate => proline (module M00015, complete in this genome)
1. L-Glutamate => L-Glutamyl 5-phosphate. ATP + L-Glutamate <=> ADP + L-Glutamyl 5-phosphate (R00239, EC 2.7.2.11). Catalysed by glutamate 5-kinase: proB (RE735_13325).
2. L-Glutamyl 5-phosphate => L-Glutamate 5-semialdehyde. L-Glutamate 5-semialdehyde + Orthophosphate + NADP+ <=> L-Glutamyl 5-phosphate + NADPH + H+ (R03313, EC 1.2.1.41). Catalysed by glutamate-5-semialdehyde dehydrogenase: RE735_13320.
3. L-Glutamate 5-semialdehyde => (S)-1-Pyrroline-5-carboxylate. L-Glutamate 5-semialdehyde <=> (S)-1-Pyrroline-5-carboxylate + H2O (R03314). Non-enzymatic.
4. (S)-1-Pyrroline-5-carboxylate => L-Proline. L-Proline + NADP+ <=> (S)-1-Pyrroline-5-carboxylate + NADPH + H+ (R01251, EC 1.5.1.2). Catalysed by pyrroline-5-carboxylate reductase: proC (RE735_09165), proG (RE735_13435).

## Arginine biosynthesis, ornithine => arginine (module M00844, complete in this genome)
1. Carbamoyl phosphate + L-Ornithine => L-Citrulline. Carbamoyl phosphate + L-Ornithine <=> Orthophosphate + L-Citrulline (R01398, EC 2.1.3.3). Catalysed by ornithine carbamoyltransferase: argF (RE735_13995).
2. L-Citrulline + L-Aspartate => N-(L-Arginino)succinate. ATP + L-Citrulline + L-Aspartate <=> AMP + Diphosphate + N-(L-Arginino)succinate (R01954, EC 6.3.4.5). Catalysed by argininosuccinate synthase: RE735_06500.
3. N-(L-Arginino)succinate => L-Arginine + Fumarate. N-(L-Arginino)succinate <=> Fumarate + L-Arginine (R01086, EC 4.3.2.1). Catalysed by argininosuccinate lyase: argH (RE735_06505).

## Cysteine biosynthesis, serine => cysteine (module M00021, complete in this genome)
1. L-Serine => O-Acetyl-L-serine. L-Serine + Acetyl-CoA <=> O-Acetyl-L-serine + CoA (R00586, EC 2.3.1.30). Catalysed by serine O-acetyltransferase: RE735_14150, cysE (RE735_18485).
2. O-Acetyl-L-serine + Hydrogen sulfide => L-Cysteine. O-Acetyl-L-serine + Hydrogen sulfide <=> L-Cysteine + Acetate (R00897, EC 2.5.1.47). Catalysed by cysteine synthase: cysK (RE735_00055), cysK (RE735_06165).

## Lysine biosynthesis, succinyl-DAP pathway, aspartate => lysine (module M00016, partly present)
1. L-Aspartate => 4-Phospho-L-aspartate. Reaction R00480 (RE735_06850, dapG, RE735_17040), as in step 1 of module M00525.
2. 4-Phospho-L-aspartate => L-Aspartate 4-semialdehyde. Reaction R02291 (asd), as in step 2 of module M00525.
3. L-Aspartate 4-semialdehyde => (2S,4S)-4-Hydroxy-2,3,4,5-tetrahydrodipicolinate. Reaction R10147 (dapA, RE735_17350), as in step 3 of module M00525.
4. (2S,4S)-4-Hydroxy-2,3,4,5-tetrahydrodipicolinate => 2,3,4,5-Tetrahydrodipicolinate. Reaction R04198 (dapB), as in step 4 of module M00525. Alternatively: Reaction R04199 (dapB), as in step 4 of module M00525.
5. 2,3,4,5-Tetrahydrodipicolinate => N-Succinyl-2-L-amino-6-oxoheptanedioate. Reaction R04365. No gene is listed for this step.
6. N-Succinyl-2-L-amino-6-oxoheptanedioate => N-Succinyl-LL-2,6-diaminoheptanedioate. N-Succinyl-LL-2,6-diaminoheptanedioate + 2-Oxoglutarate <=> N-Succinyl-2-L-amino-6-oxoheptanedioate + L-Glutamate (R04475, EC 2.6.1.17). Catalysed by acetylornithine/N-succinyldiaminopimelate aminotransferase: RE735_14010.
7. N-Succinyl-LL-2,6-diaminoheptanedioate => LL-2,6-Diaminoheptanedioate. N-Succinyl-LL-2,6-diaminoheptanedioate + H2O <=> Succinate + LL-2,6-Diaminoheptanedioate (R02734, EC 3.5.1.18). Catalysed by succinyl-diaminopimelate desuccinylase: pepV (RE735_06160).
8. LL-2,6-Diaminoheptanedioate => meso-2,6-Diaminoheptanedioate. Reaction R02735 (dapF), as in step 8 of module M00525.
9. meso-2,6-Diaminoheptanedioate => L-Lysine. Reaction R00451 (lysA), as in step 9 of module M00525.

## Tryptophan biosynthesis, chorismate => tryptophan (module M00023, partly present)
1. Chorismate => Anthranilate. Chorismate + Ammonia <=> Anthranilate + Pyruvate + H2O (R00985, EC 4.1.3.27). Catalysed by anthranilate synthase component I: trpE (RE735_09720). Alternatively: Chorismate + L-Glutamine <=> Anthranilate + Pyruvate + L-Glutamate (R00986, EC 4.1.3.27). Catalysed by anthranilate synthase component I: trpE.
2. Anthranilate => N-(5-Phospho-D-ribosyl)anthranilate. N-(5-Phospho-D-ribosyl)anthranilate + Diphosphate <=> Anthranilate + 5-Phospho-alpha-D-ribose 1-diphosphate (R01073, EC 2.4.2.18). Catalysed by anthranilate phosphoribosyltransferase: trpD (RE735_09725).
3. N-(5-Phospho-D-ribosyl)anthranilate <=> 1-(2-Carboxyphenylamino)-1-deoxy-D-ribulose 5-phosphate (R03509, EC 5.3.1.24). Catalysed by phosphoribosylanthranilate isomerase: RE735_09735.
4. 1-(2-Carboxyphenylamino)-1-deoxy-D-ribulose 5-phosphate => Indoleglycerol phosphate. 1-(2-Carboxyphenylamino)-1-deoxy-D-ribulose 5-phosphate <=> Indoleglycerol phosphate + CO2 + H2O (R03508, EC 4.1.1.48). Catalysed by indole-3-glycerol phosphate synthase: trpC (RE735_09730).
5. Indoleglycerol phosphate => L-Tryptophan. L-Serine + Indoleglycerol phosphate <=> L-Tryptophan + D-Glyceraldehyde 3-phosphate + H2O (R02722, EC 4.2.1.20). Catalysed by tryptophan synthase alpha chain: trpA (RE735_09745); tryptophan synthase beta chain: trpB (RE735_09740).

## Phenylalanine biosynthesis, chorismate => phenylpyruvate => phenylalanine (module M00024, partly present)
1. Chorismate <=> Prephenate (R01715, EC 5.4.99.5). Catalysed by chorismate mutase: aroH (RE735_09715); chorismate mutase: RE735_07335; 3-deoxy-7-phosphoheptulonate synthase / chorismate mutase: RE735_06270.
2. Prephenate => Phenylpyruvate. Prephenate <=> Phenylpyruvate + H2O + CO2 (R01373, EC 4.2.1.51). Catalysed by prephenate dehydratase: pheA (RE735_07340).
3. Phenylpyruvate => L-Phenylalanine. L-Phenylalanine + 2-Oxoglutarate <=> Phenylpyruvate + L-Glutamate (R00694, EC 2.6.1.9). Catalysed by histidinol-phosphate aminotransferase: hisC.

## Tyrosine biosynthesis, chorismate => HPP => tyrosine (module M00025, partly present)
1. Chorismate => Prephenate. Reaction R01715 (aroH, RE735_07335, RE735_06270), as in step 1 of module M00024.
2. Prephenate => 3-(4-Hydroxyphenyl)pyruvate. Prephenate + NAD+ <=> 3-(4-Hydroxyphenyl)pyruvate + CO2 + NADH + H+ (R01728, EC 1.3.1.12). Catalysed by prephenate dehydrogenase: RE735_09755.
3. 3-(4-Hydroxyphenyl)pyruvate => L-Tyrosine. L-Tyrosine + 2-Oxoglutarate <=> 3-(4-Hydroxyphenyl)pyruvate + L-Glutamate (R00734, EC 2.6.1.9). Catalysed by histidinol-phosphate aminotransferase: hisC.

## Isoleucine biosynthesis, pyruvate => 2-oxobutanoate (module M00535, partly present)
1. Pyruvate => (R)-2-Methylmalate. Reaction R07399. No gene is listed for this step.
2. (R)-2-Methylmalate => 2-Methylmaleate. (R)-2-Methylmalate <=> 2-Methylmaleate + H2O (R03896, EC 4.2.1.35). Catalysed by 3-isopropylmalate/(R)-2-methylmalate dehydratase large subunit: leuC (RE735_07155); 3-isopropylmalate/(R)-2-methylmalate dehydratase small subunit: leuD (RE735_07160).
3. 2-Methylmaleate => D-erythro-3-Methylmalate. 2-Methylmaleate + H2O <=> D-erythro-3-Methylmalate (R03898, EC 4.2.1.35). Catalysed by 3-isopropylmalate/(R)-2-methylmalate dehydratase large subunit: leuC; 3-isopropylmalate/(R)-2-methylmalate dehydratase small subunit: leuD.
4. D-erythro-3-Methylmalate => 2-Oxobutanoate. 2-Oxobutanoate + CO2 + NADH + H+ <=> D-erythro-3-Methylmalate + NAD+ (R00994, EC 1.1.1.85). Catalysed by 3-isopropylmalate dehydrogenase: leuB (RE735_07150).

## Further reactions
N-Acetyl-L-citrulline => L-Citrulline. N-Acetyl-L-citrulline + H2O <=> Acetate + L-Citrulline (R09107, EC 3.5.1.16). Catalysed by acetylornithine deacetylase: RE735_16020.
L-Threonine => 2-Oxobutanoate. L-Threonine <=> 2-Oxobutanoate + Ammonia (R00996, EC 4.3.1.19). Catalysed by threonine dehydratase: ilvA (RE735_10155).
L-Arginine => L-Ornithine + Urea. L-Arginine + H2O <=> L-Ornithine + Urea (R00551, EC 3.5.3.1). Catalysed by arginase: rocF (RE735_18035).
O-Phospho-L-homoserine => L-Threonine. O-Phospho-L-homoserine + H2O <=> L-Threonine + Orthophosphate (R01466, EC 4.2.3.1). Catalysed by threonine synthase: thrC (RE735_04470).
L-Arogenate => L-Phenylalanine. L-Arogenate <=> L-Phenylalanine + H2O + CO2 (R00691, EC 4.2.1.51). Catalysed by prephenate dehydratase: pheA.
D-Ribose 5-phosphate => 5-Phospho-alpha-D-ribose 1-diphosphate. ATP + D-Ribose 5-phosphate <=> AMP + 5-Phospho-alpha-D-ribose 1-diphosphate (R01049, EC 2.7.6.1). Catalysed by ribose-phosphate pyrophosphokinase: RE735_00175.
L-Aspartate 4-semialdehyde => L-2,4-Diaminobutanoate. L-Glutamate + L-Aspartate 4-semialdehyde <=> 2-Oxoglutarate + L-2,4-Diaminobutanoate (R06977, EC 2.6.1.76). Catalysed by diaminobutyrate-2-oxoglutarate transaminase: RE735_14145.
Pyruvate => Oxaloacetate. ATP + Pyruvate + HCO3- <=> ADP + Orthophosphate + Oxaloacetate (R00344, EC 6.4.1.1). Catalysed by pyruvate carboxylase: pyc (RE735_12450).
3-Methyl-2-oxobutanoic acid => alpha-Isopropylmalate. alpha-Isopropylmalate + CoA <=> Acetyl-CoA + 3-Methyl-2-oxobutanoic acid + H2O (R01213, EC 2.3.3.13). Catalysed by 2-isopropylmalate synthase: RE735_07145.
alpha-Isopropylmalate => (2R,3S)-3-Isopropylmalate. (2R,3S)-3-Isopropylmalate <=> alpha-Isopropylmalate (R10170, EC 4.2.1.33). Catalysed by 3-isopropylmalate/(R)-2-methylmalate dehydratase large subunit: leuC; 3-isopropylmalate/(R)-2-methylmalate dehydratase small subunit: leuD.
(2R,3S)-3-Isopropylmalate => 4-Methyl-2-oxopentanoate. (2R,3S)-3-Isopropylmalate + NAD+ <=> 4-Methyl-2-oxopentanoate + CO2 + NADH + H+ (R10052, EC 1.1.1.85). Catalysed by 3-isopropylmalate dehydrogenase: leuB.
L-Aspartate => L-Asparagine. ATP + L-Aspartate + L-Glutamine + H2O <=> AMP + Diphosphate + L-Asparagine + L-Glutamate (R00578, EC 6.3.5.4). Catalysed by asparagine synthase (glutamine-hydrolysing): asnB (RE735_05965), asnB (RE735_14190).
L-Glutamate => L-Glutamine. ATP + L-Glutamate + Ammonia <=> ADP + Orthophosphate + L-Glutamine (R00253, EC 6.3.1.2). Catalysed by glutamine synthetase: glnA (RE735_11145).
L-Glutamine => L-Glutamate. 2 L-Glutamate + NADP+ <=> L-Glutamine + 2-Oxoglutarate + NADPH + H+ (R00114, EC 1.4.1.13). Catalysed by glutamate synthase (NADPH) large chain: gltB (RE735_10605); glutamate synthase (NADPH) small chain: gltD (RE735_10610).
Glycine <=> L-Serine. 5,10-Methylenetetrahydrofolate + Glycine + H2O <=> Tetrahydrofolate + L-Serine (R00945, EC 2.1.2.1). Catalysed by glycine hydroxymethyltransferase: glyA (RE735_02545).
L-Serine => Pyruvate. L-Serine <=> Pyruvate + Ammonia (R00220, EC 4.3.1.17, 4.3.1.19). Catalysed by L-serine dehydratase: sdaAA (RE735_11910), sdaAB (RE735_11915); threonine dehydratase: ilvA.
(S)-1-Pyrroline-5-carboxylate => L-Proline. L-Proline + NAD+ <=> (S)-1-Pyrroline-5-carboxylate + NADH + H+ (R01248, EC 1.5.1.2). Catalysed by pyrroline-5-carboxylate reductase: proC, proG.
O-Phospho-L-serine => L-Cysteine. O-Phospho-L-serine + Hydrogen sulfide <=> L-Cysteine + Orthophosphate (R07274, EC 2.5.1.47). Catalysed by cysteine synthase: cysK.
L-Histidinol => L-Histidine. L-Histidinol + 2 NAD+ + H2O <=> L-Histidine + 2 NADH + 2 H+ (R01158, EC 1.1.1.23). Catalysed by histidinol dehydrogenase: hisD.
L-Leucine <=> 4-Methyl-2-oxopentanoate. L-Leucine + 2-Oxoglutarate <=> 4-Methyl-2-oxopentanoate + L-Glutamate (R01090, EC 2.6.1.42). Catalysed by branched-chain amino acid aminotransferase: RE735_01775, ilvE.

## Modules complete in this genome
Valine/isoleucine biosynthesis, pyruvate => valine / 2-oxobutanoate => isoleucine (M00019)
Serine biosynthesis, glycerate-3P => serine (M00020)
Cysteine biosynthesis, serine => cysteine (M00021)
Shikimate pathway, phosphoenolpyruvate + erythrose-4P => chorismate (M00022)
Histidine biosynthesis, PRPP => histidine (M00026)
Ornithine biosynthesis, glutamate => ornithine (M00028)
Formaldehyde assimilation, ribulose monophosphate pathway (M00345)
Citrate cycle, first carbon oxidation, oxaloacetate => 2-oxoglutarate (M00010)
Glycolysis, core module involving three-carbon compounds (M00002)
PRPP biosynthesis, ribose-5P => PRPP (M00005)
Lysine biosynthesis, acetyl-DAP pathway, aspartate => lysine (M00525)
Pentose phosphate pathway, non-oxidative phase, fructose-6P => ribose-5P (M00007)
Proline biosynthesis, glutamate => proline (M00015)
Methionine biosynthesis, aspartate => homoserine => methionine (M00017)
Threonine biosynthesis, aspartate => homoserine => threonine (M00018)
Isoleucine biosynthesis, threonine => 2-oxobutanoate => isoleucine (M00570)
Leucine biosynthesis, 2-oxoisovalerate => 2-oxoisocaproate (M00432)
Cysteine biosynthesis, methionine => cysteine (M00609)
Arginine biosynthesis, ornithine => arginine (M00844)
